Model Exported from COBRA Toolbox (emilpaulitz/PCM): Lightreactions (part 31 of 45)
Organism: an organism or community that the file does not name
1506 reactions and 120 genes.

1080. photosystem II (PSII_h_EXP_475), EC 1.10.3.9
   2 H2O, water [chloroplast] + 4 H+, proton [chloroplast] + 4 Photon [chloroplast] + 2 Plastoquinone-9 [chloroplast] + 0.00586738 prot_G00210 [chloroplast] + 0.00847227 prot_G00221 [chloroplast] + 0.0043989 prot_G00256 [chloroplast] + 0.00851752 prot_G00338 [chloroplast] + 0.00354605 prot_G00504 [chloroplast] + 0.00411388 prot_G00621 [chloroplast] + 0.00334461 prot_G00713 [chloroplast] + 0.0106049 prot_G00799 [chloroplast] + 0.00721216 prot_G01132 [chloroplast] + 0.0033811 prot_G01571 [chloroplast] + 0.0118793 prot_G01577 [chloroplast] + 0.0109669 prot_G01615 [chloroplast] + 0.00330264 prot_G01630 [chloroplast] + 0.0112498 prot_G01666 [chloroplast] + 0.0170967 prot_G01700 [chloroplast] + 0.00150243 prot_P56781 [chloroplast] + 0.0025454 prot_P56782 [chloroplast] + 0.00239724 prot_P56790 [chloroplast] + 0.00163125 prot_P60129 [chloroplast] + 0.00139477 prot_P61839 [chloroplast] + 0.00161446 prot_P62095 [chloroplast] + 0.00152104 prot_P62100 [chloroplast] + 0.00138054 prot_P62109 [chloroplast] + 0.00172321 prot_P62113 [chloroplast] -> O2, oxygen [chloroplast] + 4 H+, proton [thylakoidLumen] + 2 Plastoquinol-9 [chloroplast]
   Genes: ATIshikawa_CG10010 and ATIshikawa_CG10200 and ATIshikawa_CG10210 and ATIshikawa_CG11170 and ATIshikawa_CG11180 and ATIshikawa_CG11470 and ATIshikawa_1G15610 and ATIshikawa_1G42930 and ATIshikawa_1G60460 and ATIshikawa_1G71010 and ATIshikawa_2G14360 and ATIshikawa_2G29790 and ATIshikawa_3G30240 and ATIshikawa_3G46160 and ATIshikawa_4G28850 and AtCg00070 and AtCg00080 and AtCg00220 and AtCg00300 and AtCg00550 and AtCg00560 and AtCg00570 and AtCg00690 and AtCg00700

1081. photosystem II (PSII_h_EXP_476), EC 1.10.3.9
   2 H2O, water [chloroplast] + 4 H+, proton [chloroplast] + 4 Photon [chloroplast] + 2 Plastoquinone-9 [chloroplast] + 0.00586738 prot_G00210 [chloroplast] + 0.00847227 prot_G00221 [chloroplast] + 0.0043989 prot_G00256 [chloroplast] + 0.00851752 prot_G00338 [chloroplast] + 0.00354605 prot_G00504 [chloroplast] + 0.00411388 prot_G00621 [chloroplast] + 0.00334461 prot_G00713 [chloroplast] + 0.0106049 prot_G00799 [chloroplast] + 0.00721216 prot_G01132 [chloroplast] + 0.0118793 prot_G01577 [chloroplast] + 0.0254697 prot_G01602 [chloroplast] + 0.0033811 prot_G01624 [chloroplast] + 0.00330264 prot_G01630 [chloroplast] + 0.0170967 prot_G01661 [chloroplast] + 0.0112498 prot_G01666 [chloroplast] + 0.00150243 prot_P56781 [chloroplast] + 0.0025454 prot_P56782 [chloroplast] + 0.00239724 prot_P56790 [chloroplast] + 0.00163125 prot_P60129 [chloroplast] + 0.00139477 prot_P61839 [chloroplast] + 0.00161446 prot_P62095 [chloroplast] + 0.00152104 prot_P62100 [chloroplast] + 0.00138054 prot_P62109 [chloroplast] + 0.00172321 prot_P62113 [chloroplast] -> O2, oxygen [chloroplast] + 4 H+, proton [thylakoidLumen] + 2 Plastoquinol-9 [chloroplast]
   Genes: ATIshikawa_CG10010 and ATIshikawa_CG10200 and ATIshikawa_CG10300 and ATIshikawa_CG11170 and ATIshikawa_CG11190 and ATIshikawa_CG11340 and ATIshikawa_1G15610 and ATIshikawa_1G42930 and ATIshikawa_1G60460 and ATIshikawa_1G71010 and ATIshikawa_2G14360 and ATIshikawa_2G29790 and ATIshikawa_3G30240 and ATIshikawa_3G46160 and ATIshikawa_4G28850 and AtCg00070 and AtCg00080 and AtCg00220 and AtCg00300 and AtCg00550 and AtCg00560 and AtCg00570 and AtCg00690 and AtCg00700

1082. photosystem II (PSII_h_EXP_477), EC 1.10.3.9
   2 H2O, water [chloroplast] + 4 H+, proton [chloroplast] + 4 Photon [chloroplast] + 2 Plastoquinone-9 [chloroplast] + 0.00586738 prot_G00210 [chloroplast] + 0.00847227 prot_G00221 [chloroplast] + 0.0043989 prot_G00256 [chloroplast] + 0.00851752 prot_G00338 [chloroplast] + 0.00354605 prot_G00504 [chloroplast] + 0.00411388 prot_G00621 [chloroplast] + 0.00334461 prot_G00713 [chloroplast] + 0.0106049 prot_G00799 [chloroplast] + 0.00721216 prot_G01132 [chloroplast] + 0.0118793 prot_G01577 [chloroplast] + 0.0254697 prot_G01602 [chloroplast] + 0.00330264 prot_G01630 [chloroplast] + 0.0112498 prot_G01666 [chloroplast] + 0.0170967 prot_G01700 [chloroplast] + 0.0033811 prot_G01706 [chloroplast] + 0.00150243 prot_P56781 [chloroplast] + 0.0025454 prot_P56782 [chloroplast] + 0.00239724 prot_P56790 [chloroplast] + 0.00163125 prot_P60129 [chloroplast] + 0.00139477 prot_P61839 [chloroplast] + 0.00161446 prot_P62095 [chloroplast] + 0.00152104 prot_P62100 [chloroplast] + 0.00138054 prot_P62109 [chloroplast] + 0.00172321 prot_P62113 [chloroplast] -> O2, oxygen [chloroplast] + 4 H+, proton [thylakoidLumen] + 2 Plastoquinol-9 [chloroplast]
   Genes: ATIshikawa_CG10010 and ATIshikawa_CG10200 and ATIshikawa_CG10300 and ATIshikawa_CG11170 and ATIshikawa_CG11180 and ATIshikawa_CG11350 and ATIshikawa_1G15610 and ATIshikawa_1G42930 and ATIshikawa_1G60460 and ATIshikawa_1G71010 and ATIshikawa_2G14360 and ATIshikawa_2G29790 and ATIshikawa_3G30240 and ATIshikawa_3G46160 and ATIshikawa_4G28850 and AtCg00070 and AtCg00080 and AtCg00220 and AtCg00300 and AtCg00550 and AtCg00560 and AtCg00570 and AtCg00690 and AtCg00700

1083. photosystem II (PSII_h_EXP_478), EC 1.10.3.9
   2 H2O, water [chloroplast] + 4 H+, proton [chloroplast] + 4 Photon [chloroplast] + 2 Plastoquinone-9 [chloroplast] + 0.00586738 prot_G00210 [chloroplast] + 0.00847227 prot_G00221 [chloroplast] + 0.0043989 prot_G00256 [chloroplast] + 0.00851752 prot_G00338 [chloroplast] + 0.00354605 prot_G00504 [chloroplast] + 0.00411388 prot_G00621 [chloroplast] + 0.00334461 prot_G00713 [chloroplast] + 0.0106049 prot_G00799 [chloroplast] + 0.00721216 prot_G01132 [chloroplast] + 0.0118793 prot_G01573 [chloroplast] + 0.0109669 prot_G01615 [chloroplast] + 0.0033811 prot_G01624 [chloroplast] + 0.00330264 prot_G01630 [chloroplast] + 0.0112498 prot_G01666 [chloroplast] + 0.0170967 prot_G01700 [chloroplast] + 0.00150243 prot_P56781 [chloroplast] + 0.0025454 prot_P56782 [chloroplast] + 0.00239724 prot_P56790 [chloroplast] + 0.00163125 prot_P60129 [chloroplast] + 0.00139477 prot_P61839 [chloroplast] + 0.00161446 prot_P62095 [chloroplast] + 0.00152104 prot_P62100 [chloroplast] + 0.00138054 prot_P62109 [chloroplast] + 0.00172321 prot_P62113 [chloroplast] -> O2, oxygen [chloroplast] + 4 H+, proton [thylakoidLumen] + 2 Plastoquinol-9 [chloroplast]
   Genes: ATIshikawa_CG10200 and ATIshikawa_CG10210 and ATIshikawa_CG10250 and ATIshikawa_CG11170 and ATIshikawa_CG11180 and ATIshikawa_CG11190 and ATIshikawa_1G15610 and ATIshikawa_1G42930 and ATIshikawa_1G60460 and ATIshikawa_1G71010 and ATIshikawa_2G14360 and ATIshikawa_2G29790 and ATIshikawa_3G30240 and ATIshikawa_3G46160 and ATIshikawa_4G28850 and AtCg00070 and AtCg00080 and AtCg00220 and AtCg00300 and AtCg00550 and AtCg00560 and AtCg00570 and AtCg00690 and AtCg00700

1084. photosystem II (PSII_h_EXP_479), EC 1.10.3.9
   2 H2O, water [chloroplast] + 4 H+, proton [chloroplast] + 4 Photon [chloroplast] + 2 Plastoquinone-9 [chloroplast] + 0.00586738 prot_G00210 [chloroplast] + 0.00847227 prot_G00221 [chloroplast] + 0.0043989 prot_G00256 [chloroplast] + 0.00851752 prot_G00338 [chloroplast] + 0.00354605 prot_G00504 [chloroplast] + 0.00411388 prot_G00621 [chloroplast] + 0.00334461 prot_G00713 [chloroplast] + 0.0106049 prot_G00799 [chloroplast] + 0.00721216 prot_G01132 [chloroplast] + 0.0118793 prot_G01577 [chloroplast] + 0.0033811 prot_G01624 [chloroplast] + 0.00330264 prot_G01630 [chloroplast] + 0.0254391 prot_G01638 [chloroplast] + 0.0112498 prot_G01666 [chloroplast] + 0.0170967 prot_G01700 [chloroplast] + 0.00150243 prot_P56781 [chloroplast] + 0.0025454 prot_P56782 [chloroplast] + 0.00239724 prot_P56790 [chloroplast] + 0.00163125 prot_P60129 [chloroplast] + 0.00139477 prot_P61839 [chloroplast] + 0.00161446 prot_P62095 [chloroplast] + 0.00152104 prot_P62100 [chloroplast] + 0.00138054 prot_P62109 [chloroplast] + 0.00172321 prot_P62113 [chloroplast] -> O2, oxygen [chloroplast] + 4 H+, proton [thylakoidLumen] + 2 Plastoquinol-9 [chloroplast]
   Genes: ATIshikawa_CG10010 and ATIshikawa_CG10200 and ATIshikawa_CG10440 and ATIshikawa_CG11170 and ATIshikawa_CG11180 and ATIshikawa_CG11190 and ATIshikawa_1G15610 and ATIshikawa_1G42930 and ATIshikawa_1G60460 and ATIshikawa_1G71010 and ATIshikawa_2G14360 and ATIshikawa_2G29790 and ATIshikawa_3G30240 and ATIshikawa_3G46160 and ATIshikawa_4G28850 and AtCg00070 and AtCg00080 and AtCg00220 and AtCg00300 and AtCg00550 and AtCg00560 and AtCg00570 and AtCg00690 and AtCg00700

1085. photosystem II (PSII_h_EXP_48), EC 1.10.3.9
   2 H2O, water [chloroplast] + 4 H+, proton [chloroplast] + 4 Photon [chloroplast] + 2 Plastoquinone-9 [chloroplast] + 0.00586738 prot_G00210 [chloroplast] + 0.00847227 prot_G00221 [chloroplast] + 0.0043989 prot_G00256 [chloroplast] + 0.00851752 prot_G00338 [chloroplast] + 0.00354605 prot_G00504 [chloroplast] + 0.00411388 prot_G00621 [chloroplast] + 0.00334461 prot_G00713 [chloroplast] + 0.00721216 prot_G01132 [chloroplast] + 0.0106338 prot_G01526 [chloroplast] + 0.0170967 prot_G01548 [chloroplast] + 0.0033811 prot_G01624 [chloroplast] + 0.00330264 prot_G01630 [chloroplast] + 0.0254697 prot_G01643 [chloroplast] + 0.0112498 prot_G01666 [chloroplast] + 0.0118793 prot_G01703 [chloroplast] + 0.00150243 prot_P56781 [chloroplast] + 0.0025454 prot_P56782 [chloroplast] + 0.00239724 prot_P56790 [chloroplast] + 0.00163125 prot_P60129 [chloroplast] + 0.00139477 prot_P61839 [chloroplast] + 0.00161446 prot_P62095 [chloroplast] + 0.00152104 prot_P62100 [chloroplast] + 0.00138054 prot_P62109 [chloroplast] + 0.00172321 prot_P62113 [chloroplast] -> O2, oxygen [chloroplast] + 4 H+, proton [thylakoidLumen] + 2 Plastoquinol-9 [chloroplast]
   Genes: ATIshikawa_CG10140 and ATIshikawa_CG10200 and ATIshikawa_CG10640 and ATIshikawa_CG11170 and ATIshikawa_CG11190 and ATIshikawa_CG11460 and ATIshikawa_1G15610 and ATIshikawa_1G42930 and ATIshikawa_1G60460 and ATIshikawa_1G71010 and ATIshikawa_2G14360 and ATIshikawa_2G29790 and ATIshikawa_3G30240 and ATIshikawa_4G28850 and ATIshikawa_5G64990 and AtCg00070 and AtCg00080 and AtCg00220 and AtCg00300 and AtCg00550 and AtCg00560 and AtCg00570 and AtCg00690 and AtCg00700

1086. photosystem II (PSII_h_EXP_480), EC 1.10.3.9
   2 H2O, water [chloroplast] + 4 H+, proton [chloroplast] + 4 Photon [chloroplast] + 2 Plastoquinone-9 [chloroplast] + 0.00586738 prot_G00210 [chloroplast] + 0.00847227 prot_G00221 [chloroplast] + 0.0043989 prot_G00256 [chloroplast] + 0.00851752 prot_G00338 [chloroplast] + 0.00354605 prot_G00504 [chloroplast] + 0.00411388 prot_G00621 [chloroplast] + 0.00334461 prot_G00713 [chloroplast] + 0.0106049 prot_G00799 [chloroplast] + 0.00721216 prot_G01132 [chloroplast] + 0.0254697 prot_G01602 [chloroplast] + 0.0033811 prot_G01624 [chloroplast] + 0.00330264 prot_G01630 [chloroplast] + 0.0112498 prot_G01666 [chloroplast] + 0.0170967 prot_G01700 [chloroplast] + 0.0118793 prot_G01703 [chloroplast] + 0.00150243 prot_P56781 [chloroplast] + 0.0025454 prot_P56782 [chloroplast] + 0.00239724 prot_P56790 [chloroplast] + 0.00163125 prot_P60129 [chloroplast] + 0.00139477 prot_P61839 [chloroplast] + 0.00161446 prot_P62095 [chloroplast] + 0.00152104 prot_P62100 [chloroplast] + 0.00138054 prot_P62109 [chloroplast] + 0.00172321 prot_P62113 [chloroplast] -> O2, oxygen [chloroplast] + 4 H+, proton [thylakoidLumen] + 2 Plastoquinol-9 [chloroplast]
   Genes: ATIshikawa_CG10140 and ATIshikawa_CG10200 and ATIshikawa_CG10300 and ATIshikawa_CG11170 and ATIshikawa_CG11180 and ATIshikawa_CG11190 and ATIshikawa_1G15610 and ATIshikawa_1G42930 and ATIshikawa_1G60460 and ATIshikawa_1G71010 and ATIshikawa_2G14360 and ATIshikawa_2G29790 and ATIshikawa_3G30240 and ATIshikawa_3G46160 and ATIshikawa_4G28850 and AtCg00070 and AtCg00080 and AtCg00220 and AtCg00300 and AtCg00550 and AtCg00560 and AtCg00570 and AtCg00690 and AtCg00700

1087. photosystem II (PSII_h_EXP_481), EC 1.10.3.9
   2 H2O, water [chloroplast] + 4 H+, proton [chloroplast] + 4 Photon [chloroplast] + 2 Plastoquinone-9 [chloroplast] + 0.00586738 prot_G00210 [chloroplast] + 0.00847227 prot_G00221 [chloroplast] + 0.0043989 prot_G00256 [chloroplast] + 0.00851752 prot_G00338 [chloroplast] + 0.00354605 prot_G00504 [chloroplast] + 0.00411388 prot_G00621 [chloroplast] + 0.00334461 prot_G00713 [chloroplast] + 0.0106049 prot_G00799 [chloroplast] + 0.00721216 prot_G01132 [chloroplast] + 0.0118793 prot_G01577 [chloroplast] + 0.0109669 prot_G01615 [chloroplast] + 0.0033811 prot_G01624 [chloroplast] + 0.00330264 prot_G01630 [chloroplast] + 0.0170967 prot_G01661 [chloroplast] + 0.0112498 prot_G01666 [chloroplast] + 0.00150243 prot_P56781 [chloroplast] + 0.0025454 prot_P56782 [chloroplast] + 0.00239724 prot_P56790 [chloroplast] + 0.00163125 prot_P60129 [chloroplast] + 0.00139477 prot_P61839 [chloroplast] + 0.00161446 prot_P62095 [chloroplast] + 0.00152104 prot_P62100 [chloroplast] + 0.00138054 prot_P62109 [chloroplast] + 0.00172321 prot_P62113 [chloroplast] -> O2, oxygen [chloroplast] + 4 H+, proton [thylakoidLumen] + 2 Plastoquinol-9 [chloroplast]
   Genes: ATIshikawa_CG10010 and ATIshikawa_CG10200 and ATIshikawa_CG10210 and ATIshikawa_CG11170 and ATIshikawa_CG11190 and ATIshikawa_CG11340 and ATIshikawa_1G15610 and ATIshikawa_1G42930 and ATIshikawa_1G60460 and ATIshikawa_1G71010 and ATIshikawa_2G14360 and ATIshikawa_2G29790 and ATIshikawa_3G30240 and ATIshikawa_3G46160 and ATIshikawa_4G28850 and AtCg00070 and AtCg00080 and AtCg00220 and AtCg00300 and AtCg00550 and AtCg00560 and AtCg00570 and AtCg00690 and AtCg00700

1088. photosystem II (PSII_h_EXP_482), EC 1.10.3.9
   2 H2O, water [chloroplast] + 4 H+, proton [chloroplast] + 4 Photon [chloroplast] + 2 Plastoquinone-9 [chloroplast] + 0.00586738 prot_G00210 [chloroplast] + 0.00847227 prot_G00221 [chloroplast] + 0.0043989 prot_G00256 [chloroplast] + 0.00851752 prot_G00338 [chloroplast] + 0.00354605 prot_G00504 [chloroplast] + 0.00411388 prot_G00621 [chloroplast] + 0.00334461 prot_G00713 [chloroplast] + 0.0106049 prot_G00799 [chloroplast] + 0.00721216 prot_G01132 [chloroplast] + 0.0118793 prot_G01577 [chloroplast] + 0.0109669 prot_G01615 [chloroplast] + 0.00330264 prot_G01630 [chloroplast] + 0.0112498 prot_G01666 [chloroplast] + 0.0170967 prot_G01700 [chloroplast] + 0.0033811 prot_G01706 [chloroplast] + 0.00150243 prot_P56781 [chloroplast] + 0.0025454 prot_P56782 [chloroplast] + 0.00239724 prot_P56790 [chloroplast] + 0.00163125 prot_P60129 [chloroplast] + 0.00139477 prot_P61839 [chloroplast] + 0.00161446 prot_P62095 [chloroplast] + 0.00152104 prot_P62100 [chloroplast] + 0.00138054 prot_P62109 [chloroplast] + 0.00172321 prot_P62113 [chloroplast] -> O2, oxygen [chloroplast] + 4 H+, proton [thylakoidLumen] + 2 Plastoquinol-9 [chloroplast]
   Genes: ATIshikawa_CG10010 and ATIshikawa_CG10200 and ATIshikawa_CG10210 and ATIshikawa_CG11170 and ATIshikawa_CG11180 and ATIshikawa_CG11350 and ATIshikawa_1G15610 and ATIshikawa_1G42930 and ATIshikawa_1G60460 and ATIshikawa_1G71010 and ATIshikawa_2G14360 and ATIshikawa_2G29790 and ATIshikawa_3G30240 and ATIshikawa_3G46160 and ATIshikawa_4G28850 and AtCg00070 and AtCg00080 and AtCg00220 and AtCg00300 and AtCg00550 and AtCg00560 and AtCg00570 and AtCg00690 and AtCg00700

1089. photosystem II (PSII_h_EXP_483), EC 1.10.3.9
   2 H2O, water [chloroplast] + 4 H+, proton [chloroplast] + 4 Photon [chloroplast] + 2 Plastoquinone-9 [chloroplast] + 0.00586738 prot_G00210 [chloroplast] + 0.00847227 prot_G00221 [chloroplast] + 0.0043989 prot_G00256 [chloroplast] + 0.00851752 prot_G00338 [chloroplast] + 0.00354605 prot_G00504 [chloroplast] + 0.00411388 prot_G00621 [chloroplast] + 0.00334461 prot_G00713 [chloroplast] + 0.0106049 prot_G00799 [chloroplast] + 0.00721216 prot_G01132 [chloroplast] + 0.0109669 prot_G01615 [chloroplast] + 0.0033811 prot_G01624 [chloroplast] + 0.00330264 prot_G01630 [chloroplast] + 0.0112498 prot_G01666 [chloroplast] + 0.0170967 prot_G01700 [chloroplast] + 0.0118793 prot_G01703 [chloroplast] + 0.00150243 prot_P56781 [chloroplast] + 0.0025454 prot_P56782 [chloroplast] + 0.00239724 prot_P56790 [chloroplast] + 0.00163125 prot_P60129 [chloroplast] + 0.00139477 prot_P61839 [chloroplast] + 0.00161446 prot_P62095 [chloroplast] + 0.00152104 prot_P62100 [chloroplast] + 0.00138054 prot_P62109 [chloroplast] + 0.00172321 prot_P62113 [chloroplast] -> O2, oxygen [chloroplast] + 4 H+, proton [thylakoidLumen] + 2 Plastoquinol-9 [chloroplast]
   Genes: ATIshikawa_CG10140 and ATIshikawa_CG10200 and ATIshikawa_CG10210 and ATIshikawa_CG11170 and ATIshikawa_CG11180 and ATIshikawa_CG11190 and ATIshikawa_1G15610 and ATIshikawa_1G42930 and ATIshikawa_1G60460 and ATIshikawa_1G71010 and ATIshikawa_2G14360 and ATIshikawa_2G29790 and ATIshikawa_3G30240 and ATIshikawa_3G46160 and ATIshikawa_4G28850 and AtCg00070 and AtCg00080 and AtCg00220 and AtCg00300 and AtCg00550 and AtCg00560 and AtCg00570 and AtCg00690 and AtCg00700

1090. photosystem II (PSII_h_EXP_484), EC 1.10.3.9
   2 H2O, water [chloroplast] + 4 H+, proton [chloroplast] + 4 Photon [chloroplast] + 2 Plastoquinone-9 [chloroplast] + 0.00586738 prot_G00210 [chloroplast] + 0.00847227 prot_G00221 [chloroplast] + 0.0043989 prot_G00256 [chloroplast] + 0.00851752 prot_G00338 [chloroplast] + 0.00354605 prot_G00504 [chloroplast] + 0.00411388 prot_G00621 [chloroplast] + 0.00334461 prot_G00713 [chloroplast] + 0.0106049 prot_G00799 [chloroplast] + 0.00721216 prot_G01132 [chloroplast] + 0.0118793 prot_G01577 [chloroplast] + 0.0254697 prot_G01602 [chloroplast] + 0.0033811 prot_G01624 [chloroplast] + 0.00330264 prot_G01630 [chloroplast] + 0.0112498 prot_G01666 [chloroplast] + 0.0170967 prot_G01700 [chloroplast] + 0.00150243 prot_P56781 [chloroplast] + 0.0025454 prot_P56782 [chloroplast] + 0.00239724 prot_P56790 [chloroplast] + 0.00163125 prot_P60129 [chloroplast] + 0.00139477 prot_P61839 [chloroplast] + 0.00161446 prot_P62095 [chloroplast] + 0.00152104 prot_P62100 [chloroplast] + 0.00138054 prot_P62109 [chloroplast] + 0.00172321 prot_P62113 [chloroplast] -> O2, oxygen [chloroplast] + 4 H+, proton [thylakoidLumen] + 2 Plastoquinol-9 [chloroplast]
   Genes: ATIshikawa_CG10010 and ATIshikawa_CG10200 and ATIshikawa_CG10300 and ATIshikawa_CG11170 and ATIshikawa_CG11180 and ATIshikawa_CG11190 and ATIshikawa_1G15610 and ATIshikawa_1G42930 and ATIshikawa_1G60460 and ATIshikawa_1G71010 and ATIshikawa_2G14360 and ATIshikawa_2G29790 and ATIshikawa_3G30240 and ATIshikawa_3G46160 and ATIshikawa_4G28850 and AtCg00070 and AtCg00080 and AtCg00220 and AtCg00300 and AtCg00550 and AtCg00560 and AtCg00570 and AtCg00690 and AtCg00700

1091. photosystem II (PSII_h_EXP_485), EC 1.10.3.9
   2 H2O, water [chloroplast] + 4 H+, proton [chloroplast] + 4 Photon [chloroplast] + 2 Plastoquinone-9 [chloroplast] + 0.00586738 prot_G00210 [chloroplast] + 0.00847227 prot_G00221 [chloroplast] + 0.0043989 prot_G00256 [chloroplast] + 0.00851752 prot_G00338 [chloroplast] + 0.00354605 prot_G00504 [chloroplast] + 0.00411388 prot_G00621 [chloroplast] + 0.00334461 prot_G00713 [chloroplast] + 0.0106049 prot_G00799 [chloroplast] + 0.00721216 prot_G01132 [chloroplast] + 0.0118793 prot_G01577 [chloroplast] + 0.0109669 prot_G01615 [chloroplast] + 0.0033811 prot_G01624 [chloroplast] + 0.00330264 prot_G01630 [chloroplast] + 0.0112498 prot_G01666 [chloroplast] + 0.0170967 prot_G01700 [chloroplast] + 0.00150243 prot_P56781 [chloroplast] + 0.0025454 prot_P56782 [chloroplast] + 0.00239724 prot_P56790 [chloroplast] + 0.00163125 prot_P60129 [chloroplast] + 0.00139477 prot_P61839 [chloroplast] + 0.00161446 prot_P62095 [chloroplast] + 0.00152104 prot_P62100 [chloroplast] + 0.00138054 prot_P62109 [chloroplast] + 0.00172321 prot_P62113 [chloroplast] -> O2, oxygen [chloroplast] + 4 H+, proton [thylakoidLumen] + 2 Plastoquinol-9 [chloroplast]
   Genes: ATIshikawa_CG10010 and ATIshikawa_CG10200 and ATIshikawa_CG10210 and ATIshikawa_CG11170 and ATIshikawa_CG11180 and ATIshikawa_CG11190 and ATIshikawa_1G15610 and ATIshikawa_1G42930 and ATIshikawa_1G60460 and ATIshikawa_1G71010 and ATIshikawa_2G14360 and ATIshikawa_2G29790 and ATIshikawa_3G30240 and ATIshikawa_3G46160 and ATIshikawa_4G28850 and AtCg00070 and AtCg00080 and AtCg00220 and AtCg00300 and AtCg00550 and AtCg00560 and AtCg00570 and AtCg00690 and AtCg00700

1092. photosystem II (PSII_h_EXP_486), EC 1.10.3.9
   2 H2O, water [chloroplast] + 4 H+, proton [chloroplast] + 4 Photon [chloroplast] + 2 Plastoquinone-9 [chloroplast] + 0.00586738 prot_G00210 [chloroplast] + 0.00847227 prot_G00221 [chloroplast] + 0.0043989 prot_G00256 [chloroplast] + 0.00851752 prot_G00338 [chloroplast] + 0.00354605 prot_G00504 [chloroplast] + 0.00411388 prot_G00621 [chloroplast] + 0.00334461 prot_G00713 [chloroplast] + 0.0106049 prot_G00799 [chloroplast] + 0.00747528 prot_G01071 [chloroplast] + 0.0170967 prot_G01548 [chloroplast] + 0.0263364 prot_G01553 [chloroplast] + 0.0033811 prot_G01571 [chloroplast] + 0.0118793 prot_G01573 [chloroplast] + 0.00330264 prot_G01630 [chloroplast] + 0.0112498 prot_G01666 [chloroplast] + 0.00150243 prot_P56781 [chloroplast] + 0.0025454 prot_P56782 [chloroplast] + 0.00239724 prot_P56790 [chloroplast] + 0.00163125 prot_P60129 [chloroplast] + 0.00139477 prot_P61839 [chloroplast] + 0.00161446 prot_P62095 [chloroplast] + 0.00152104 prot_P62100 [chloroplast] + 0.00138054 prot_P62109 [chloroplast] + 0.00172321 prot_P62113 [chloroplast] -> O2, oxygen [chloroplast] + 4 H+, proton [thylakoidLumen] + 2 Plastoquinol-9 [chloroplast]
   Genes: ATIshikawa_CG10200 and ATIshikawa_CG10250 and ATIshikawa_CG10790 and ATIshikawa_CG11170 and ATIshikawa_CG11460 and ATIshikawa_CG11470 and ATIshikawa_1G15610 and ATIshikawa_1G42930 and ATIshikawa_1G60460 and ATIshikawa_1G71010 and ATIshikawa_2G14360 and ATIshikawa_2G29790 and ATIshikawa_3G30240 and ATIshikawa_3G46160 and ATIshikawa_4G14180 and AtCg00070 and AtCg00080 and AtCg00220 and AtCg00300 and AtCg00550 and AtCg00560 and AtCg00570 and AtCg00690 and AtCg00700

1093. photosystem II (PSII_h_EXP_487), EC 1.10.3.9
   2 H2O, water [chloroplast] + 4 H+, proton [chloroplast] + 4 Photon [chloroplast] + 2 Plastoquinone-9 [chloroplast] + 0.00586738 prot_G00210 [chloroplast] + 0.00847227 prot_G00221 [chloroplast] + 0.0043989 prot_G00256 [chloroplast] + 0.00851752 prot_G00338 [chloroplast] + 0.00354605 prot_G00504 [chloroplast] + 0.00411388 prot_G00621 [chloroplast] + 0.00334461 prot_G00713 [chloroplast] + 0.0106049 prot_G00799 [chloroplast] + 0.00747528 prot_G01071 [chloroplast] + 0.0170967 prot_G01548 [chloroplast] + 0.0263364 prot_G01553 [chloroplast] + 0.0033811 prot_G01571 [chloroplast] + 0.00330264 prot_G01630 [chloroplast] + 0.0112498 prot_G01666 [chloroplast] + 0.0118793 prot_G01703 [chloroplast] + 0.00150243 prot_P56781 [chloroplast] + 0.0025454 prot_P56782 [chloroplast] + 0.00239724 prot_P56790 [chloroplast] + 0.00163125 prot_P60129 [chloroplast] + 0.00139477 prot_P61839 [chloroplast] + 0.00161446 prot_P62095 [chloroplast] + 0.00152104 prot_P62100 [chloroplast] + 0.00138054 prot_P62109 [chloroplast] + 0.00172321 prot_P62113 [chloroplast] -> O2, oxygen [chloroplast] + 4 H+, proton [thylakoidLumen] + 2 Plastoquinol-9 [chloroplast]
   Genes: ATIshikawa_CG10140 and ATIshikawa_CG10200 and ATIshikawa_CG10790 and ATIshikawa_CG11170 and ATIshikawa_CG11460 and ATIshikawa_CG11470 and ATIshikawa_1G15610 and ATIshikawa_1G42930 and ATIshikawa_1G60460 and ATIshikawa_1G71010 and ATIshikawa_2G14360 and ATIshikawa_2G29790 and ATIshikawa_3G30240 and ATIshikawa_3G46160 and ATIshikawa_4G14180 and AtCg00070 and AtCg00080 and AtCg00220 and AtCg00300 and AtCg00550 and AtCg00560 and AtCg00570 and AtCg00690 and AtCg00700

1094. photosystem II (PSII_h_EXP_488), EC 1.10.3.9
   2 H2O, water [chloroplast] + 4 H+, proton [chloroplast] + 4 Photon [chloroplast] + 2 Plastoquinone-9 [chloroplast] + 0.00586738 prot_G00210 [chloroplast] + 0.00847227 prot_G00221 [chloroplast] + 0.0043989 prot_G00256 [chloroplast] + 0.00851752 prot_G00338 [chloroplast] + 0.00354605 prot_G00504 [chloroplast] + 0.00411388 prot_G00621 [chloroplast] + 0.00334461 prot_G00713 [chloroplast] + 0.0106049 prot_G00799 [chloroplast] + 0.00747528 prot_G01071 [chloroplast] + 0.0170967 prot_G01548 [chloroplast] + 0.0263364 prot_G01553 [chloroplast] + 0.0118793 prot_G01573 [chloroplast] + 0.00330264 prot_G01630 [chloroplast] + 0.0112498 prot_G01666 [chloroplast] + 0.0033811 prot_G01706 [chloroplast] + 0.00150243 prot_P56781 [chloroplast] + 0.0025454 prot_P56782 [chloroplast] + 0.00239724 prot_P56790 [chloroplast] + 0.00163125 prot_P60129 [chloroplast] + 0.00139477 prot_P61839 [chloroplast] + 0.00161446 prot_P62095 [chloroplast] + 0.00152104 prot_P62100 [chloroplast] + 0.00138054 prot_P62109 [chloroplast] + 0.00172321 prot_P62113 [chloroplast] -> O2, oxygen [chloroplast] + 4 H+, proton [thylakoidLumen] + 2 Plastoquinol-9 [chloroplast]
   Genes: ATIshikawa_CG10200 and ATIshikawa_CG10250 and ATIshikawa_CG10790 and ATIshikawa_CG11170 and ATIshikawa_CG11350 and ATIshikawa_CG11460 and ATIshikawa_1G15610 and ATIshikawa_1G42930 and ATIshikawa_1G60460 and ATIshikawa_1G71010 and ATIshikawa_2G14360 and ATIshikawa_2G29790 and ATIshikawa_3G30240 and ATIshikawa_3G46160 and ATIshikawa_4G14180 and AtCg00070 and AtCg00080 and AtCg00220 and AtCg00300 and AtCg00550 and AtCg00560 and AtCg00570 and AtCg00690 and AtCg00700

1095. photosystem II (PSII_h_EXP_489), EC 1.10.3.9
   2 H2O, water [chloroplast] + 4 H+, proton [chloroplast] + 4 Photon [chloroplast] + 2 Plastoquinone-9 [chloroplast] + 0.00586738 prot_G00210 [chloroplast] + 0.00847227 prot_G00221 [chloroplast] + 0.0043989 prot_G00256 [chloroplast] + 0.00851752 prot_G00338 [chloroplast] + 0.00354605 prot_G00504 [chloroplast] + 0.00411388 prot_G00621 [chloroplast] + 0.00334461 prot_G00713 [chloroplast] + 0.0106049 prot_G00799 [chloroplast] + 0.00747528 prot_G01071 [chloroplast] + 0.0263364 prot_G01553 [chloroplast] + 0.0033811 prot_G01571 [chloroplast] + 0.0118793 prot_G01573 [chloroplast] + 0.00330264 prot_G01630 [chloroplast] + 0.0170967 prot_G01661 [chloroplast] + 0.0112498 prot_G01666 [chloroplast] + 0.00150243 prot_P56781 [chloroplast] + 0.0025454 prot_P56782 [chloroplast] + 0.00239724 prot_P56790 [chloroplast] + 0.00163125 prot_P60129 [chloroplast] + 0.00139477 prot_P61839 [chloroplast] + 0.00161446 prot_P62095 [chloroplast] + 0.00152104 prot_P62100 [chloroplast] + 0.00138054 prot_P62109 [chloroplast] + 0.00172321 prot_P62113 [chloroplast] -> O2, oxygen [chloroplast] + 4 H+, proton [thylakoidLumen] + 2 Plastoquinol-9 [chloroplast]
   Genes: ATIshikawa_CG10200 and ATIshikawa_CG10250 and ATIshikawa_CG10790 and ATIshikawa_CG11170 and ATIshikawa_CG11340 and ATIshikawa_CG11470 and ATIshikawa_1G15610 and ATIshikawa_1G42930 and ATIshikawa_1G60460 and ATIshikawa_1G71010 and ATIshikawa_2G14360 and ATIshikawa_2G29790 and ATIshikawa_3G30240 and ATIshikawa_3G46160 and ATIshikawa_4G14180 and AtCg00070 and AtCg00080 and AtCg00220 and AtCg00300 and AtCg00550 and AtCg00560 and AtCg00570 and AtCg00690 and AtCg00700

1096. photosystem II (PSII_h_EXP_49), EC 1.10.3.9
   2 H2O, water [chloroplast] + 4 H+, proton [chloroplast] + 4 Photon [chloroplast] + 2 Plastoquinone-9 [chloroplast] + 0.00586738 prot_G00210 [chloroplast] + 0.00847227 prot_G00221 [chloroplast] + 0.0043989 prot_G00256 [chloroplast] + 0.00851752 prot_G00338 [chloroplast] + 0.00354605 prot_G00504 [chloroplast] + 0.00411388 prot_G00621 [chloroplast] + 0.00334461 prot_G00713 [chloroplast] + 0.00721216 prot_G01132 [chloroplast] + 0.0106338 prot_G01526 [chloroplast] + 0.0033811 prot_G01571 [chloroplast] + 0.00330264 prot_G01630 [chloroplast] + 0.0254697 prot_G01643 [chloroplast] + 0.0112498 prot_G01666 [chloroplast] + 0.0170967 prot_G01700 [chloroplast] + 0.0118793 prot_G01703 [chloroplast] + 0.00150243 prot_P56781 [chloroplast] + 0.0025454 prot_P56782 [chloroplast] + 0.00239724 prot_P56790 [chloroplast] + 0.00163125 prot_P60129 [chloroplast] + 0.00139477 prot_P61839 [chloroplast] + 0.00161446 prot_P62095 [chloroplast] + 0.00152104 prot_P62100 [chloroplast] + 0.00138054 prot_P62109 [chloroplast] + 0.00172321 prot_P62113 [chloroplast] -> O2, oxygen [chloroplast] + 4 H+, proton [thylakoidLumen] + 2 Plastoquinol-9 [chloroplast]
   Genes: ATIshikawa_CG10140 and ATIshikawa_CG10200 and ATIshikawa_CG10640 and ATIshikawa_CG11170 and ATIshikawa_CG11180 and ATIshikawa_CG11470 and ATIshikawa_1G15610 and ATIshikawa_1G42930 and ATIshikawa_1G60460 and ATIshikawa_1G71010 and ATIshikawa_2G14360 and ATIshikawa_2G29790 and ATIshikawa_3G30240 and ATIshikawa_4G28850 and ATIshikawa_5G64990 and AtCg00070 and AtCg00080 and AtCg00220 and AtCg00300 and AtCg00550 and AtCg00560 and AtCg00570 and AtCg00690 and AtCg00700

1097. photosystem II (PSII_h_EXP_490), EC 1.10.3.9
   2 H2O, water [chloroplast] + 4 H+, proton [chloroplast] + 4 Photon [chloroplast] + 2 Plastoquinone-9 [chloroplast] + 0.00586738 prot_G00210 [chloroplast] + 0.00847227 prot_G00221 [chloroplast] + 0.0043989 prot_G00256 [chloroplast] + 0.00851752 prot_G00338 [chloroplast] + 0.00354605 prot_G00504 [chloroplast] + 0.00411388 prot_G00621 [chloroplast] + 0.00334461 prot_G00713 [chloroplast] + 0.0106049 prot_G00799 [chloroplast] + 0.00747528 prot_G01071 [chloroplast] + 0.0170967 prot_G01548 [chloroplast] + 0.0033811 prot_G01571 [chloroplast] + 0.0118793 prot_G01573 [chloroplast] + 0.00330264 prot_G01630 [chloroplast] + 0.0254697 prot_G01643 [chloroplast] + 0.0112498 prot_G01666 [chloroplast] + 0.00150243 prot_P56781 [chloroplast] + 0.0025454 prot_P56782 [chloroplast] + 0.00239724 prot_P56790 [chloroplast] + 0.00163125 prot_P60129 [chloroplast] + 0.00139477 prot_P61839 [chloroplast] + 0.00161446 prot_P62095 [chloroplast] + 0.00152104 prot_P62100 [chloroplast] + 0.00138054 prot_P62109 [chloroplast] + 0.00172321 prot_P62113 [chloroplast] -> O2, oxygen [chloroplast] + 4 H+, proton [thylakoidLumen] + 2 Plastoquinol-9 [chloroplast]
   Genes: ATIshikawa_CG10200 and ATIshikawa_CG10250 and ATIshikawa_CG10640 and ATIshikawa_CG11170 and ATIshikawa_CG11460 and ATIshikawa_CG11470 and ATIshikawa_1G15610 and ATIshikawa_1G42930 and ATIshikawa_1G60460 and ATIshikawa_1G71010 and ATIshikawa_2G14360 and ATIshikawa_2G29790 and ATIshikawa_3G30240 and ATIshikawa_3G46160 and ATIshikawa_4G14180 and AtCg00070 and AtCg00080 and AtCg00220 and AtCg00300 and AtCg00550 and AtCg00560 and AtCg00570 and AtCg00690 and AtCg00700

1098. photosystem II (PSII_h_EXP_491), EC 1.10.3.9
   2 H2O, water [chloroplast] + 4 H+, proton [chloroplast] + 4 Photon [chloroplast] + 2 Plastoquinone-9 [chloroplast] + 0.00586738 prot_G00210 [chloroplast] + 0.00847227 prot_G00221 [chloroplast] + 0.0043989 prot_G00256 [chloroplast] + 0.00851752 prot_G00338 [chloroplast] + 0.00354605 prot_G00504 [chloroplast] + 0.00411388 prot_G00621 [chloroplast] + 0.00334461 prot_G00713 [chloroplast] + 0.0106049 prot_G00799 [chloroplast] + 0.00747528 prot_G01071 [chloroplast] + 0.0170967 prot_G01548 [chloroplast] + 0.0263364 prot_G01553 [chloroplast] + 0.00330264 prot_G01630 [chloroplast] + 0.0112498 prot_G01666 [chloroplast] + 0.0118793 prot_G01703 [chloroplast] + 0.0033811 prot_G01706 [chloroplast] + 0.00150243 prot_P56781 [chloroplast] + 0.0025454 prot_P56782 [chloroplast] + 0.00239724 prot_P56790 [chloroplast] + 0.00163125 prot_P60129 [chloroplast] + 0.00139477 prot_P61839 [chloroplast] + 0.00161446 prot_P62095 [chloroplast] + 0.00152104 prot_P62100 [chloroplast] + 0.00138054 prot_P62109 [chloroplast] + 0.00172321 prot_P62113 [chloroplast] -> O2, oxygen [chloroplast] + 4 H+, proton [thylakoidLumen] + 2 Plastoquinol-9 [chloroplast]
   Genes: ATIshikawa_CG10140 and ATIshikawa_CG10200 and ATIshikawa_CG10790 and ATIshikawa_CG11170 and ATIshikawa_CG11350 and ATIshikawa_CG11460 and ATIshikawa_1G15610 and ATIshikawa_1G42930 and ATIshikawa_1G60460 and ATIshikawa_1G71010 and ATIshikawa_2G14360 and ATIshikawa_2G29790 and ATIshikawa_3G30240 and ATIshikawa_3G46160 and ATIshikawa_4G14180 and AtCg00070 and AtCg00080 and AtCg00220 and AtCg00300 and AtCg00550 and AtCg00560 and AtCg00570 and AtCg00690 and AtCg00700

1099. photosystem II (PSII_h_EXP_492), EC 1.10.3.9
   2 H2O, water [chloroplast] + 4 H+, proton [chloroplast] + 4 Photon [chloroplast] + 2 Plastoquinone-9 [chloroplast] + 0.00586738 prot_G00210 [chloroplast] + 0.00847227 prot_G00221 [chloroplast] + 0.0043989 prot_G00256 [chloroplast] + 0.00851752 prot_G00338 [chloroplast] + 0.00354605 prot_G00504 [chloroplast] + 0.00411388 prot_G00621 [chloroplast] + 0.00334461 prot_G00713 [chloroplast] + 0.0106049 prot_G00799 [chloroplast] + 0.00747528 prot_G01071 [chloroplast] + 0.0263364 prot_G01553 [chloroplast] + 0.0033811 prot_G01571 [chloroplast] + 0.00330264 prot_G01630 [chloroplast] + 0.0170967 prot_G01661 [chloroplast] + 0.0112498 prot_G01666 [chloroplast] + 0.0118793 prot_G01703 [chloroplast] + 0.00150243 prot_P56781 [chloroplast] + 0.0025454 prot_P56782 [chloroplast] + 0.00239724 prot_P56790 [chloroplast] + 0.00163125 prot_P60129 [chloroplast] + 0.00139477 prot_P61839 [chloroplast] + 0.00161446 prot_P62095 [chloroplast] + 0.00152104 prot_P62100 [chloroplast] + 0.00138054 prot_P62109 [chloroplast] + 0.00172321 prot_P62113 [chloroplast] -> O2, oxygen [chloroplast] + 4 H+, proton [thylakoidLumen] + 2 Plastoquinol-9 [chloroplast]
   Genes: ATIshikawa_CG10140 and ATIshikawa_CG10200 and ATIshikawa_CG10790 and ATIshikawa_CG11170 and ATIshikawa_CG11340 and ATIshikawa_CG11470 and ATIshikawa_1G15610 and ATIshikawa_1G42930 and ATIshikawa_1G60460 and ATIshikawa_1G71010 and ATIshikawa_2G14360 and ATIshikawa_2G29790 and ATIshikawa_3G30240 and ATIshikawa_3G46160 and ATIshikawa_4G14180 and AtCg00070 and AtCg00080 and AtCg00220 and AtCg00300 and AtCg00550 and AtCg00560 and AtCg00570 and AtCg00690 and AtCg00700

1100. photosystem II (PSII_h_EXP_493), EC 1.10.3.9
   2 H2O, water [chloroplast] + 4 H+, proton [chloroplast] + 4 Photon [chloroplast] + 2 Plastoquinone-9 [chloroplast] + 0.00586738 prot_G00210 [chloroplast] + 0.00847227 prot_G00221 [chloroplast] + 0.0043989 prot_G00256 [chloroplast] + 0.00851752 prot_G00338 [chloroplast] + 0.00354605 prot_G00504 [chloroplast] + 0.00411388 prot_G00621 [chloroplast] + 0.00334461 prot_G00713 [chloroplast] + 0.0106049 prot_G00799 [chloroplast] + 0.00747528 prot_G01071 [chloroplast] + 0.0263364 prot_G01553 [chloroplast] + 0.0118793 prot_G01573 [chloroplast] + 0.00330264 prot_G01630 [chloroplast] + 0.0170967 prot_G01661 [chloroplast] + 0.0112498 prot_G01666 [chloroplast] + 0.0033811 prot_G01706 [chloroplast] + 0.00150243 prot_P56781 [chloroplast] + 0.0025454 prot_P56782 [chloroplast] + 0.00239724 prot_P56790 [chloroplast] + 0.00163125 prot_P60129 [chloroplast] + 0.00139477 prot_P61839 [chloroplast] + 0.00161446 prot_P62095 [chloroplast] + 0.00152104 prot_P62100 [chloroplast] + 0.00138054 prot_P62109 [chloroplast] + 0.00172321 prot_P62113 [chloroplast] -> O2, oxygen [chloroplast] + 4 H+, proton [thylakoidLumen] + 2 Plastoquinol-9 [chloroplast]
   Genes: ATIshikawa_CG10200 and ATIshikawa_CG10250 and ATIshikawa_CG10790 and ATIshikawa_CG11170 and ATIshikawa_CG11340 and ATIshikawa_CG11350 and ATIshikawa_1G15610 and ATIshikawa_1G42930 and ATIshikawa_1G60460 and ATIshikawa_1G71010 and ATIshikawa_2G14360 and ATIshikawa_2G29790 and ATIshikawa_3G30240 and ATIshikawa_3G46160 and ATIshikawa_4G14180 and AtCg00070 and AtCg00080 and AtCg00220 and AtCg00300 and AtCg00550 and AtCg00560 and AtCg00570 and AtCg00690 and AtCg00700

1101. photosystem II (PSII_h_EXP_494), EC 1.10.3.9
   2 H2O, water [chloroplast] + 4 H+, proton [chloroplast] + 4 Photon [chloroplast] + 2 Plastoquinone-9 [chloroplast] + 0.00586738 prot_G00210 [chloroplast] + 0.00847227 prot_G00221 [chloroplast] + 0.0043989 prot_G00256 [chloroplast] + 0.00851752 prot_G00338 [chloroplast] + 0.00354605 prot_G00504 [chloroplast] + 0.00411388 prot_G00621 [chloroplast] + 0.00334461 prot_G00713 [chloroplast] + 0.0106049 prot_G00799 [chloroplast] + 0.00747528 prot_G01071 [chloroplast] + 0.0170967 prot_G01548 [chloroplast] + 0.0263364 prot_G01553 [chloroplast] + 0.0033811 prot_G01571 [chloroplast] + 0.0118793 prot_G01577 [chloroplast] + 0.00330264 prot_G01630 [chloroplast] + 0.0112498 prot_G01666 [chloroplast] + 0.00150243 prot_P56781 [chloroplast] + 0.0025454 prot_P56782 [chloroplast] + 0.00239724 prot_P56790 [chloroplast] + 0.00163125 prot_P60129 [chloroplast] + 0.00139477 prot_P61839 [chloroplast] + 0.00161446 prot_P62095 [chloroplast] + 0.00152104 prot_P62100 [chloroplast] + 0.00138054 prot_P62109 [chloroplast] + 0.00172321 prot_P62113 [chloroplast] -> O2, oxygen [chloroplast] + 4 H+, proton [thylakoidLumen] + 2 Plastoquinol-9 [chloroplast]
   Genes: ATIshikawa_CG10010 and ATIshikawa_CG10200 and ATIshikawa_CG10790 and ATIshikawa_CG11170 and ATIshikawa_CG11460 and ATIshikawa_CG11470 and ATIshikawa_1G15610 and ATIshikawa_1G42930 and ATIshikawa_1G60460 and ATIshikawa_1G71010 and ATIshikawa_2G14360 and ATIshikawa_2G29790 and ATIshikawa_3G30240 and ATIshikawa_3G46160 and ATIshikawa_4G14180 and AtCg00070 and AtCg00080 and AtCg00220 and AtCg00300 and AtCg00550 and AtCg00560 and AtCg00570 and AtCg00690 and AtCg00700